SRR9206360.asm1 (Gibbons-Lab/2021_microbiome_course_data): Riboflavin metabolism
Organism: an organism or community that the file does not name
3 reactions and 4 genes.
The model file names no subsystems; reactions are grouped by the subsystem or pathway that their identifiers have in BiGG, VMH, KEGG or MetaCyc, so a group may be only a fragment of its pathway.

reaction | equation | compartment | EC | gene rule | PMID
ACP1_FMN: Acid phosphatase (FMN) | FMN C17H19N4O9P + H2O -> Phosphate + Riboflavin C17H20N4O6 | cytosol | 3.1.3.102, 3.1.3.2 | k141_21_8 or k141_29_9 | -
GTPCII: GTP cyclohydrolase II | GTP + 3 H2O -> 2 5 Diamino 6 hydroxy 4 5 phosphoribosylamino pyrimidine + Formate + 2 H+ + Diphosphate | cytosol | - | k141_60_7 | -
DHPPDA: Diaminohydroxyphosphoribosylaminopyrimidine deaminase | 2 5 Diamino 6 hydroxy 4 5 phosphoribosylamino pyrimidine + H2O + H+ -> 5-Amino-6-(5'-phosphoribosylamino)uracil + Ammonium | cytosol | - | k141_50_373 | -